One subsystem of GCA_029023785.1 (dienerlab/2026_strain_course), a genome-scale metabolic model of an organism or community that the file does not name: 11 reactions and 8 genes.

1. hydrogen-carbonate:L-glutamine amido-ligase (ADP-forming, carbamate-phosphorylating), EC 6.3.5.5
   H2O + 2 ATP + L-Glutamine + H2CO3 -> Phosphate + 2 H+ + 2 ADP + Carbamoylphosphate + L-Glutamate  (cytosol)
   Genes: CP118955_1_1299 and CP118955_1_1300
   KEGG R00575; MetaNetX MNXR96485

2. Carbamoyl-phosphate:L-aspartate carbamoyltransferase, EC 2.1.3.2
   Carbamoylphosphate + L-Aspartate <-> Phosphate + H+ + N-Carbamoyl-L-aspartate  (cytosol)
   Genes: CP118955_1_1302
   KEGG R01397; MetaNetX MNXR96080

3. (S)-Dihydroorotate amidohydrolase, EC 3.5.2.3
   H2O + S-Dihydroorotate <-> H+ + N-Carbamoyl-L-aspartate  (cytosol)
   Genes: CP118955_1_1301
   KEGG R01993; MetaNetX MNXR97428

4. rxn07456, EC 6.3.5.5
   2 ATP + NH3 + H2CO3 -> Phosphate + 2 H+ + 2 ADP + Carbamoylphosphate  (cytosol)
   Genes: CP118955_1_1299 and CP118955_1_1300
   KEGG R07641; MetaNetX MNXR96486

5. (S)-dihydroorotate:quinone oxidoreductase, EC 1.3.98.1
   S-Dihydroorotate + Ubiquinone-8 -> Orotate + Ubiquinol-8  (cytosol)

6. Orotidine-5'-phosphate:diphosphate phospho-alpha-D-ribosyl-transferase, EC 2.4.2.10
   PRPP + Orotate -> PPi + H+ + Orotidylic acid  (cytosol)
   Genes: CP118955_1_1295
   KEGG R01870; MetaNetX MNXR102231

7. orotidine-5'-phosphate carboxy-lyase (UMP-forming), EC 4.1.1.23
   H+ + Orotidylic acid -> CO2 + UMP  (cytosol)
   Genes: CP118955_1_1296
   KEGG R00965; MetaNetX MNXR102190

8. dihydroorotic acid (menaquinone-8), EC 1.3.98.1
   S-Dihydroorotate + Menaquinone 8 -> Orotate + Menaquinol 8  (cytosol)
   Genes: CP118955_1_1230 or CP118955_1_1297

9. 5-fluorouridine monophosphate:diphosphate phospho-alpha-D-ribosyl-transferase, EC 2.4.2.10
   PRPP + 5-FU -> PPi + 5-Fluorouridine monophosphate  (cytosol)
   Genes: CP118955_1_1295
   KEGG R08231; MetaNetX MNXR95071

10. Fumarate dependent DHORD, EC 1.3.98.1
   Fumarate + S-Dihydroorotate -> Orotate + Succinate  (cytosol)
   Genes: CP118955_1_1230 or CP118955_1_1297
   KEGG R01867; MetaNetX MNXR97425

11. Dihydroorotate dehydrogenase, EC 1.3.98.1
   O2 + S-Dihydroorotate -> H2O2 + Orotate  (cytosol)
   Genes: CP118955_1_1230 or CP118955_1_1297

Subsystem: UMP biosynthesis II